A KEGG organism pathway
Organism: Asticcacaulis sp. MM231 (Prokaryotes > Bacteria > Alphaproteobacteria > Asticcacaulis)
Genes are placed on KEGG's reference pathway by orthology. The organism may not use every step.
Only part of this genome's gene assignments is listed here.

## Reactions
- UDP-glucose => UDP-glucuronate. UDP-glucose + H2O + 2 NAD+ <=> UDP-glucuronate + 2 NADH + 2 H+ (R00286, EC 1.1.1.22). Catalysed by UDPglucose 6-dehydrogenase: rkpK (MMA231_03496), ugd (MMA231_04189).
- beta-D-Glucuronoside => D-Glucuronate. H2O + beta-D-Glucuronoside <=> D-Glucuronate + Alcohol (R01478, EC 3.2.1.31). Catalysed by beta-glucuronidase: lacZ_1 (MMA231_00602).
- L-Galactose => L-Galactono-1,4-lactone. L-Galactose + NAD+ <=> L-Galactono-1,4-lactone + NADH + H+ (R07675, EC 1.1.1.122). Catalysed by D-threo-aldose 1-dehydrogenase: pld1 (MMA231_00833).

Name of this pathway: Ascorbate and aldarate metabolism - Asticcacaulis sp. MM231
KEGG pathway astm00053
Class: Metabolism > Carbohydrate metabolism
